LPL_RA6 (Devlin-Moyer/macaw): Aminoacyl-tRNA biosynthesis
Organism: Lactiplantibacillus plantarum WCFS1
22 reactions and 25 genes.

1. L-Tyrosine:tRNA(Tyr) ligase (AMP-forming), EC 6.1.1.1
   ATP + L-Tyrosine + tRNA(Tyr) → Diphosphate + AMP + L-Tyrosyl-tRNA(Tyr)  (system)
   Genes: lp_2807

2. L-Alanine:tRNA(Ala) ligase (AMP-forming), EC 6.1.1.7
   ATP + L-Alanine + tRNA(Ala) → Diphosphate + AMP + L-Alanyl-tRNA  (system)
   Genes: lp_2277

3. L-Arginine:tRNA(Arg) ligase (AMP-forming), EC 6.1.1.19
   ATP + L-Arginine + tRNA(Arg) → Diphosphate + AMP + L-Arginyl-tRNA(Arg)  (system)
   Genes: lp_1391

4. L-Asparagine:tRNA(Asn) ligase (AMP-forming), EC 6.1.1.22
   ATP + L-Asparagine + tRNA(Asn) → Diphosphate + AMP + L-Asparaginyl-tRNA(Asn)  (system)
   Genes: lp_1740 or lp_0956

5. Asp-tRNA(Asn):L-glutamine amido-ligase (ADP-forming), EC 6.3.5.6
   ADP + Orthophosphate + L-Glutamate + L-Asparaginyl-tRNA(Asn) → H2O + ATP + L-Glutamine + L-Aspartyl-tRNA(Asn)  (system)
   Genes: lp_1148 or lp_1149

6. Glu-tRNA(Gln):L-glutamine amido-ligase(ADP-forming), EC 6.3.5.7
   ADP + Orthophosphate + L-Glutamate + Glutaminyl-tRNA ⇌ H2O + ATP + L-Glutamine + L-Glutamyl-tRNA(Gln)  (system)
   Genes: lp_1148 or lp_1149

7. L-Glutamate:tRNA(Gln) ligase (AMP-forming), EC 6.1.1.24
   ATP + L-Glutamate + tRNA(Gln) ⇌ Diphosphate + AMP + L-Glutamyl-tRNA(Gln)  (system)
   Genes: lp_0609

8. L-Cysteine:tRNA(Cys) ligase (AMP-forming), EC 6.1.1.16
   ATP + L-Cysteine + tRNA(Cys) → Diphosphate + AMP + L-Cysteinyl-tRNA(Cys)  (system)
   Genes: lp_0610

9. glycine:tRNA(Gly) ligase (AMP-forming), EC 6.1.1.14
   ATP + Glycine + tRNA(Gly) → Diphosphate + AMP + Glycyl-tRNA(Gly)  (system)
   Genes: lp_1965 or lp_1964

10. L-Histidine:tRNA(His) ligase (AMP-forming), EC 6.1.1.21
   ATP + L-Histidine + tRNA(His) → Diphosphate + AMP + L-Histidyl-tRNA(His)  (system)
   Genes: lp_1981

11. L-Isoleucine:tRNA(Ile) ligase (AMP-forming), EC 6.1.1.5
   ATP + L-Isoleucine + tRNA(Ile) → Diphosphate + AMP + L-Isoleucyl-tRNA(Ile)  (system)
   Genes: lp_2187

12. L-Leucine:tRNA(Leu) ligase (AMP-forming), EC 6.1.1.4
   ATP + L-Leucine + tRNA(Leu) → Diphosphate + AMP + L-Leucyl-tRNA  (system)
   Genes: lp_1316

13. L-lysine:tRNALys ligase (AMP-forming), EC 6.1.1.6
   ATP + L-Lysine + tRNA(Lys) → Diphosphate + AMP + L-Lysyl-tRNA  (system)
   Genes: lp_0550

14. L-Methionine:tRNAMet ligase (AMP-forming), EC 6.1.1.10
   ATP + L-Methionine + tRNA(Met) → Diphosphate + AMP + L-Methionyl-tRNA  (system)
   Genes: lp_0454

15. L-Phenylalanine:tRNA(Ala) ligase (AMP-forming), EC 6.1.1.20
   ATP + L-Phenylalanine + tRNA(Phe) → Diphosphate + AMP + L-Phenylalanyl-tRNA(Phe)  (system)
   Genes: lp_1558 or lp_1559

16. L-proline:tRNA(Pro) ligase (AMP-forming), EC 6.1.1.15
   ATP + L-Proline + tRNA(Pro) → Diphosphate + AMP + L-Prolyl-tRNA(Pro)  (system)
   Genes: lp_2048

17. L-Serine:tRNA(Ser) ligase (AMP-forming), EC 6.1.1.11
   ATP + L-Serine + tRNA(Ser) → Diphosphate + AMP + L-Seryl-tRNA(Ser)  (system)
   Genes: lp_1012 or lp_0501

18. L-Threonine:tRNA(Thr) ligase (AMP-forming), EC 6.1.1.3
   ATP + L-Threonine + tRNA(Thr) → Diphosphate + AMP + L-Threonyl-tRNA(Thr)  (system)
   Genes: lp_1514

19. L-Tryptophan -tRNA(Trp) ligase (AMP-forming), EC 6.1.1.2
   ATP + L-Tryptophan + tRNA(Trp) → Diphosphate + AMP + L-Tryptophanyl-tRNA(Trp)  (system)
   Genes: lp_0434

20. L-Valine:tRNAVal ligase (AMP-forming), EC 6.1.1.9
   ATP + L-Valine + tRNA(Val) → Diphosphate + AMP + L-Valyl-tRNA(Val)  (system)
   Genes: lp_2322

21. L-Aspartate:tRNA(Asp) ligase (AMP-forming), EC 6.1.1.12, 6.1.1.23
   ATP + L-Aspartate + tRNA(Asp) → Diphosphate + AMP + L-Aspartyl-tRNA(Asp)  (system)
   Genes: lp_1980

22. L-serine:tRNASec ligase (AMP-forming), EC 6.1.1.11
   ATP + L-Serine + tRNA(Sec) → Diphosphate + AMP + L-Seryl-tRNA(Sec)  (system)
   Genes: lp_1012 or lp_0501

Genes: lp_2807, lp_2277, lp_1391, lp_1740, lp_0956, lp_0610, lp_0609, lp_1965, lp_1964, lp_1981, lp_2187, lp_1316, lp_0550, lp_0454, lp_1558, lp_1559, lp_2048, lp_1012, lp_0501, lp_1514, lp_0434, lp_2322, lp_1148, lp_1149, lp_1980